One subsystem of EMBL GEMs Obesumbacterium proteus DSM 2777, a genome-scale metabolic model of Obesumbacterium proteus DSM 2777: 15 reactions and 14 genes.
The model file names no subsystems; reactions are grouped by the subsystem or pathway that their identifiers have in BiGG, VMH, KEGG or MetaCyc, so a group may be only a fragment of its pathway.

1. Allantoate amidinohydrolase  reversible, EC 3.5.3.4
   Allantoate + H2O ⇌ (-)-Ureidoglycolate + Urea  (cytosol)

2. Phosphoribosylpyrophosphate synthetase, EC 2.7.6.1
   ATP + Alpha-D-Ribose 5-phosphate ⇌ AMP + H+ + 5-Phospho-alpha-D-ribose 1-diphosphate  (cytosol)
   Genes: WP_004090363.1

3. ATP phosphoribosyltransferase, EC 2.4.2.17
   ATP + 5-Phospho-alpha-D-ribose 1-diphosphate → Diphosphate + 1-(5-Phosphoribosyl)-ATP  (cytosol)
   Genes: hisG [WP_004095958_1]

4. Phosphoribosyl-ATP pyrophosphatase, EC 3.6.1.31
   H2O + 1-(5-Phosphoribosyl)-ATP → H+ + Diphosphate + 1-(5-Phosphoribosyl)-AMP  (cytosol)
   Genes: hisIE [WP_046458046_1]

5. Phosphoribosyl-AMP cyclohydrolase, EC 3.5.4.19
   H2O + 1-(5-Phosphoribosyl)-AMP → 1-(5-Phosphoribosyl)-5-[(5-phosphoribosylamino)methylideneamino]imidazole-4-carboxamide  (cytosol)
   Genes: hisIE [WP_046458046_1]

6. 1-(5-phosphoribosyl)-5-[(5-phosphoribosylamino)methylideneamino)imidazole-4-carboxamide isomerase, EC 5.3.1.16
   1-(5-Phosphoribosyl)-5-[(5-phosphoribosylamino)methylideneamino]imidazole-4-carboxamide ⇌ 5-[(5-phospho-1-deoxyribulos-1-ylamino)methylideneamino]-1-(5-phosphoribosyl)imidazole-4-carboxamide  (cytosol)
   Genes: hisA [WP_046458044_1]

7. Imidazole-glycerol-3-phosphate synthase, EC 4.1.3.-
   L-Glutamine + 5-[(5-phospho-1-deoxyribulos-1-ylamino)methylideneamino]-1-(5-phosphoribosyl)imidazole-4-carboxamide → 5-Amino-1-(5-Phospho-D-ribosyl)imidazole-4-carboxamide + D-erythro-1-(Imidazol-4-yl)glycerol 3-phosphate + L-Glutamate + H+  (cytosol)
   Genes: WP_043492170.1 and WP_061554170.1

8. Imidazoleglycerol-phosphate dehydratase, EC 4.2.1.19
   D-erythro-1-(Imidazol-4-yl)glycerol 3-phosphate → H2O + 3-(Imidazol-4-yl)-2-oxopropyl phosphate  (cytosol)
   Genes: WP_061554171.1

9. Histidinol-phosphate transaminase, EC 2.6.1.9
   L-Glutamate + 3-(Imidazol-4-yl)-2-oxopropyl phosphate → 2-Oxoglutarate + L-Histidinol phosphate  (cytosol)
   Genes: WP_061554172.1 or WP_061555205.1

10. Histidinol-phosphatase, EC 3.1.3.15
   H2O + L-Histidinol phosphate → L-Histidinol + Phosphate  (cytosol)
   Genes: WP_061554171.1

11. Histidinol dehydrogenase, EC 1.1.1.23
   H2O + L-Histidinol + 2 NAD+ → 3 H+ + L-Histidine + 2 NADH  (cytosol)
   Genes: WP_061554173.1

12. Histidase r, EC 4.3.1.3
   L-Histidine → Ammonium + Urocanate  (cytosol)
   Genes: WP_061555016.1

13. Urocanase, EC 4.2.1.49
   H2O + Urocanate → 4-Imidazolone-5-propanoate  (cytosol)
   Genes: WP_061555015.1

14. Imidazolonepropionase, EC 3.5.2.7
   H2O + 4-Imidazolone-5-propanoate → H+ + N-Formimidoyl-L-glutamate  (cytosol)
   Genes: WP_061554924.1

15. Formimidoylglutamase, EC 3.5.3.8
   H+ + H2O + N-Formimidoyl-L-glutamate → L-Glutamate + Formamide  (cytosol)
   Genes: WP_061554925.1

Subsystem: Histidine metabolism